KBase model GCF_001078275.1: Pentose and glucuronate interconversions
Organism: Bordetella hinzii
3 reactions and 3 genes.
The model file names no subsystems; reactions are grouped by the subsystem or pathway that their identifiers have in BiGG, VMH, KEGG or MetaCyc, so a group may be only a fragment of its pathway.

1. UTP:alpha-D-glucose-1-phosphate uridylyltransferase, EC 2.7.7.9
   UTP + Glucose-1-phosphate <=> PPi + UDP-glucose  (cytosol)
   Genes: ACR54_RS04755

2. 2,5-dioxopentanoate:NADP+ 5-oxidoreductase, EC 1.2.1.26, 1.2.1.3
   H2O + NADP + 2,5-Dioxopentanoate => NADPH + 2-Oxoglutarate + 2 H+  (cytosol)
   Genes: ACR54_RS15750

3. L-Arabitol:NADP+ 1-oxidoreductase, EC 1.1.1.21
   NADP + L-Lyxitol <=> NADPH + H+ + L-Arabinose  (cytosol)
   Genes: ACR54_RS13815